One subsystem of AGORA2 Bradyrhizobium japonicum USDA 124, a genome-scale metabolic model of Bradyrhizobium japonicum USDA 124, version 2.01: 5 reactions and 11 genes.

1. Aminobutyraldehyde Dehydrogenase, EC 1.2.1.-, 1.2.1.19, 1.2.1.3
   4-Aminobutanal + H2O + NAD+ → 4-Aminobutanoate + 2 H+ + NADH  (cytosol)
   Genes: B370_RS0109265 or B370_RS0124290 or B370_RS0113015 or B370_RS0124185 or B370_RS0124870 or B370_RS0139470 or B370_RS0106925 or B370_RS0141345

2. 4-Aminobutyraldehyde:nad[c]+ oxidoreductase, EC 1.2.1.3
   4-Aminobutanal + H2O + NADP+ ⇌ 4-Aminobutanoate + 2 H+ + NADPH  (cytosol)
   Genes: B370_RS0139470 or B370_RS0141345 or B370_RS0106925 or B370_RS0124290 or B370_RS0109265 or B370_RS0113015 or B370_RS0124870 or B370_RS0124185

3. Aspartate 1-Decarboxylase, EC 4.1.1.11, 4.1.1.15
   L-aspartate + H+ → beta-alanine + CO2  (cytosol)
   Genes: 1038862.3.7899.peg

4. B-alanine-pyruvate aminotransferase, EC 2.6.1.18
   beta-alanine + Pyruvate ⇌ L-alanine + 3-oxopropanoate  (cytosol)
   Genes: B370_RS0135850 or B370_RS0127765

5. Beta-Aminopropion Aldehyde:NAD+ Oxidoreductase
   beta-Aminopropion aldehyde + H2O + NAD+ → beta-alanine + 2 H+ + NADH  (cytosol)
   Genes: B370_RS0139470 or B370_RS0141345 or B370_RS0106925 or B370_RS0124290 or B370_RS0109265 or B370_RS0113015 or B370_RS0124870 or B370_RS0124185

Subsystem: Beta-alanine metabolism